1056_or_mb1_mdr_rdr_dp_mb2_lib_bz_fix (JorgeAEP/JorgeEspejel_MasterThesis): Other Amino Acid Metabolism
Organism: an organism or community that the file does not name
5 reactions and 8 genes.
The model file names no subsystems; reactions are grouped by the subsystem or pathway that their identifiers have in BiGG, VMH, KEGG or MetaCyc, so a group may be only a fragment of its pathway.

1. 4 acetamidobutyrate deacetylase, EC 3.5.1.63
   4 Acetamidobutanoate + H2O => 4-Aminobutanoate + Acetate  (cytosol)
   Rhea 15897, 15898; KEGG R01987; MetaNetX MNXR95134

2. Amidase, EC 3.5.1.4
   Acetamide + H2O => Acetate + Ammonium  (cytosol)
   Genes: LGNGDG_00355 or LGNGDG_00777 or LGNGDG_02004
   Rhea 45048, 45049; KEGG R00321; MetaNetX MNXR95815

3. Choline dehydrogenase, EC 1.1.1.1
   Choline + NAD+ => Betaine aldehyde + H+ + NADH  (cytosol)
   Genes: LGNGDG_00237 or LGNGDG_01717 or LGNGDG_03896
   Rhea 33051, 33052; KEGG R08557; MetaNetX MNXR96697

4. G glutamyltransferase, EC 2.3.2.2
   L-Alanine + Reduced glutathione => Cys Gly + 5 L Glutamyl L alanine  (cytosol)
   Genes: LGNGDG_00839 or LGNGDG_03059
   MetaNetX MNXR100451

5. NH4OH dissociation
   H+ + Ammonium hydroxide <=> H2O + Ammonium  (cytosol)
   MetaNetX MNXR101949